A KEGG organism pathway
Organism: Paenibacillus albicereus (Prokaryotes > Bacteria > Bacilli > Paenibacillus)
Projected from a reference pathway through KEGG orthologs, so not all of it need apply to this organism.

[Reaction sequence 1]
Step 1: Nitrate => Nitrite. Nitrite + Acceptor + H2O <=> Nitrate + Reduced acceptor (R00798, EC 1.7.99.-). Catalysed by assimilatory nitrate reductase catalytic subunit: HGI30_20420.
Step 2: Nitrite => Ammonia. Ammonia + 2 H2O + 6 Oxidized ferredoxin <=> Nitrite + 6 Reduced ferredoxin + 6 H+ (R00790, EC 1.7.7.1). Catalysed by ferredoxin-nitrite reductase: HGI30_02720. Alternatively: Ammonia + 3 NAD+ + 2 H2O <=> Nitrite + 3 NADH + 3 H+ (R00787, EC 1.7.1.4). Catalysed by nitrite reductase [NAD(P)H] small subunit: nirD (HGI30_20460); nitrite reductase [NAD(P)H] large subunit: HGI30_20425, HGI30_20455. Alternatively: Ammonia + 3 NADP+ + 2 H2O <=> Nitrite + 3 NADPH + 3 H+ (R00789, EC 1.7.1.4). Catalysed by nitrite reductase [NAD(P)H] small subunit: nirD; nitrite reductase [NAD(P)H] large subunit: HGI30_20425, HGI30_20455.

This pathway is Nitrogen cycle - Paenibacillus albicereus.
KEGG pathway palr01310
Class: Pathway map

[Modules complete in this genome]
  Assimilatory nitrate reduction, nitrate => ammonia (M00531)
